EMBL GEMs Clostridium formicaceticum ATCC 27076: Transport
Organism: Clostridium formicaceticum ATCC 27076
68 reactions and 93 genes.
The model file names no subsystems; reactions are grouped by the subsystem or pathway that their identifiers have in BiGG, VMH, KEGG or MetaCyc, so a group may be only a fragment of its pathway.

1. L-alanine transport via ABC system
   ATP [cytosol] + H2O [cytosol] + L-Alanine [extracellular space] -> ADP [cytosol] + L-Alanine [cytosol] + H+ [cytosol] + Phosphate [cytosol]
   Genes: WP_070965885.1 and WP_070965888.1 and WP_070965891.1 and WP_070965894.1 and WP_070973058.1

2. L-arabinose transport via proton symport
   L-Arabinose [extracellular space] + H+ [extracellular space] <-> L-Arabinose [cytosol] + H+ [cytosol]
   Genes: WP_081562156.1

3. R R  butanediol transport
   R R 2 3 Butanediol [cytosol] <-> R R 2 3 Butanediol [extracellular space]

4. Calcium efflux  via ABC system, EC 3.6.3, 3.6.3.8
   ATP [cytosol] + Calcium [cytosol] + H2O [cytosol] -> ADP [cytosol] + H+ [cytosol] + Phosphate [cytosol] + Calcium [extracellular space]
   Genes: WP_070963263.1

5. Cadmium transport out via ABC system, EC 3.6.3.46
   ATP [cytosol] + Cadmium [cytosol] + H2O [cytosol] -> ADP [cytosol] + H+ [cytosol] + Phosphate [cytosol] + Cadmium [extracellular space]
   Genes: WP_070963252.1 or WP_070964043.1

6. Cobalt transport via ABC system
   ATP [cytosol] + H2O [cytosol] + Co2+ [extracellular space] -> ADP [cytosol] + Co2+ [cytosol] + H+ [cytosol] + Phosphate [cytosol]
   Genes: (WP_070964243.1 and WP_070964245.1 and WP_070964247.1) or (WP_070967114.1 and WP_070967117.1 and WP_070967120.1)

7. Copper export via ATPase, EC 3.6.3.4
   ATP [cytosol] + Cu2+ [cytosol] + H2O [cytosol] -> ADP [cytosol] + H+ [cytosol] + Phosphate [cytosol] + Cu2+ [extracellular space]
   Genes: WP_070971854.1

8. Diacetyl transport out via proton antiport
   H+ [extracellular space] + Diacetyl [cytosol] -> H+ [cytosol] + Diacetyl [extracellular space]

9. D-alanine transport via proton symport
   D-Alanine [extracellular space] + H+ [extracellular space] <-> D-Alanine [cytosol] + H+ [cytosol]
   Genes: WP_070963439.1 or WP_070969257.1 or WP_070971534.1

10. Dodecanoate transport via proton symport
   Dodecanoate (n-C12:0) [periplasm] + H+ [periplasm] -> Dodecanoate (n-C12:0) [cytosol] + H+ [cytosol]

11. D-serine transport via proton symport
   H+ [extracellular space] + D-Serine [extracellular space] <-> H+ [cytosol] + D-Serine [cytosol]
   Genes: WP_070969257.1

12. Ethanolamine transport inout via proton symport
   Ethanolamine [extracellular space] + H+ [extracellular space] -> Ethanolamine [cytosol] + H+ [cytosol]
   Genes: WP_070966186.1

13. Iron (II) transport via ABC system
   ATP [cytosol] + H2O [cytosol] + Fe2+ [extracellular space] -> ADP [cytosol] + Fe2+ [cytosol] + H+ [cytosol] + Phosphate [cytosol]
   Genes: WP_070967546.1 or WP_070969209.1 or (WP_070967543.1 and WP_070967546.1)

14. Iron (III) transport via ABC system, EC 3.6.3.30
   ATP [cytosol] + H2O [cytosol] + Fe3+ [extracellular space] -> ADP [cytosol] + Fe3+ [cytosol] + H+ [cytosol] + Phosphate [cytosol]
   Genes: (WP_070963766.1 and WP_070971949.1 and WP_070971952.1) or (WP_070971946.1 and WP_070971949.1 and WP_070971952.1) or (WP_070971949.1 and WP_070971952.1 and WP_070971955.1)

15. D-fructose transport via PEP:Pyr PTS
   Phosphoenolpyruvate [cytosol] + D-Fructose [extracellular space] -> D-Fructose 1-phosphate [cytosol] + Pyruvate [cytosol]
   Genes: WP_070968351.1 or WP_070968354.1 or (WP_070968351.1 and WP_070968357.1 and WP_070968361.1)

16. Fumarate reversible transport via symport
   Fumarate [extracellular space] + H+ [extracellular space] <-> Fumarate [cytosol] + H+ [cytosol]
   Genes: WP_070968205.1

17. D-galactonate transport via proton symport, reversible
   D-Galactonate [extracellular space] + H+ [extracellular space] <-> D-Galactonate [cytosol] + H+ [cytosol]
   Genes: WP_070965968.1

18. Galactitol transport via PEP:Pyr PTS
   Phosphoenolpyruvate [cytosol] + Galactitol [extracellular space] -> Galactitol 1-phosphate [cytosol] + Pyruvate [cytosol]

19. D-galacturonate transport via proton symport, reversible
   D-Galacturonate [extracellular space] + H+ [extracellular space] <-> D-Galacturonate [cytosol] + H+ [cytosol]
   Genes: WP_070968072.1

20. D gluconate transport via proton symport
   H+ [extracellular space] + D Gluconate [extracellular space] -> H+ [cytosol] + D Gluconate [cytosol]
   Genes: WP_070971462.1 or WP_070972536.1

21. D-gluconate transport via proton symport, reversible
   D-Gluconate [extracellular space] + H+ [extracellular space] <-> D-Gluconate [cytosol] + H+ [cytosol]
   Genes: WP_070964829.1 or WP_070967558.1 or WP_070971462.1

22. D-glucuronate transport via proton symport, reversible
   D-Glucuronate [extracellular space] + H+ [extracellular space] <-> D-Glucuronate [cytosol] + H+ [cytosol]
   Genes: WP_070968072.1 or WP_070972394.1

23. L-glutamate transport via ABC system, EC 3.6.3.21
   ATP [cytosol] + H2O [cytosol] + L-Glutamate [extracellular space] -> ADP [cytosol] + L-Glutamate [cytosol] + H+ [cytosol] + Phosphate [cytosol]
   Genes: WP_070966332.1 and WP_070966335.1

24. L glutamate transport via proton symport  reversible
   L-Glutamate [extracellular space] + H+ [extracellular space] <-> L-Glutamate [cytosol] + H+ [cytosol]
   Genes: WP_070963994.1 or WP_070968490.1

25. Na+/glutamate symport
   L-Glutamate [extracellular space] + Sodium [extracellular space] -> L-Glutamate [cytosol] + Sodium [cytosol]
   Genes: WP_070963994.1

26. Glycine betaine transport via proton symport, reversible
   Glycine betaine [extracellular space] + H+ [extracellular space] <-> Glycine betaine [cytosol] + H+ [cytosol]
   Genes: WP_070973138.1

27. Sn-Glycerol 3-phosphate transport via ABC system, EC 3.6.3.20
   ATP [cytosol] + H2O [cytosol] + Glycerol 3-phosphate [extracellular space] -> ADP [cytosol] + Glycerol 3-phosphate [cytosol] + H+ [cytosol] + Phosphate [cytosol]
   Genes: WP_070971123.1 and WP_070971566.1 and WP_070971570.1

28. Hexadecanoate transport via proton symport
   H+ [periplasm] + Hexadecanoate (n-C16:0) [periplasm] -> H+ [cytosol] + Hexadecanoate (n-C16:0) [cytosol]
   Genes: WP_070973034.1

29. L histidine reversible transport via proton symport
   H+ [extracellular space] + L-Histidine [extracellular space] <-> H+ [cytosol] + L-Histidine [cytosol]
   Genes: WP_070969099.1

30. L-isoleucine transport via ABC system
   ATP [cytosol] + H2O [cytosol] + L-Isoleucine [extracellular space] -> ADP [cytosol] + H+ [cytosol] + L-Isoleucine [cytosol] + Phosphate [cytosol]
   Genes: WP_070965885.1 and WP_070965888.1 and WP_070965891.1 and WP_070965894.1 and WP_070973058.1

31. Potassium transport via uniport (facilitated diffusion)
   Potassium [extracellular space] -> Potassium [cytosol]
   Genes: WP_070972418.1 and WP_070972421.1

32. Lactose transport via ABC system (import)
   ATP [cytosol] + H2O [cytosol] + Lactose [extracellular space] -> ADP [cytosol] + H+ [cytosol] + Lactose [cytosol] + Phosphate [cytosol]
   Genes: WP_070966980.1 and WP_070966983.1 and WP_070966986.1

33. L-leucine transport via ABC system
   ATP [cytosol] + H2O [cytosol] + L-Leucine [extracellular space] -> ADP [cytosol] + H+ [cytosol] + L-Leucine [cytosol] + Phosphate [cytosol]
   Genes: WP_070965885.1 and WP_070965888.1 and WP_070965891.1 and WP_070965894.1 and WP_070973058.1

34. D malate transport in via proton symport
   H+ [extracellular space] + D-Malate [extracellular space] -> H+ [cytosol] + D-Malate [cytosol]

35. Malate HNa lactate antiporter
   L-Lactate [cytosol] + Sodium [cytosol] + 2 H+ [extracellular space] + L-Malate [extracellular space] -> 2 H+ [cytosol] + L-Malate [cytosol] + L-Lactate [extracellular space] + Sodium [extracellular space]
   Genes: WP_070972948.1

36. L malate reversible transport via proton symport
   H+ [extracellular space] + L-Malate [extracellular space] <-> H+ [cytosol] + L-Malate [cytosol]
   Genes: WP_070968205.1

37. Namalate symporter
   L-Malate [extracellular space] + Sodium [extracellular space] -> L-Malate [cytosol] + Sodium [cytosol]
   Genes: WP_070971882.1

38. Maltotriose transport via ABC system, EC 3.6.3
   ATP [cytosol] + H2O [cytosol] + Maltotriose [extracellular space] -> ADP [cytosol] + H+ [cytosol] + Maltotriose [cytosol] + Phosphate [cytosol]

39. D-mannose transport via PEP:Pyr PTS
   Phosphoenolpyruvate [cytosol] + D-Mannose [extracellular space] -> D-Mannose 6-phosphate [cytosol] + Pyruvate [cytosol]
   Genes: WP_070968351.1 and WP_070968357.1 and WP_070968361.1

40. L-methionine transport via ABC system
   ATP [cytosol] + H2O [cytosol] + L-Methionine [extracellular space] -> ADP [cytosol] + H+ [cytosol] + L-Methionine [cytosol] + Phosphate [cytosol]
   Genes: (WP_070966119.1 and WP_070966122.1 and WP_070966527.1) or (WP_070966119.1 and WP_070966527.1 and WP_070966530.1)

41. L methionine S oxide transport via ABC system
   ATP [cytosol] + H2O [cytosol] + L Methionine S oxide [extracellular space] -> ADP [cytosol] + H+ [cytosol] + Phosphate [cytosol] + L Methionine S oxide [cytosol]
   Genes: WP_070966119.1 and WP_070966527.1 and WP_070966530.1

42. Magnesium transport in/out via permease (no H+)
   Magnesium [extracellular space] -> Magnesium [cytosol]
   Genes: WP_070967270.1

43. Molybdate transport via ABC system, EC 3.6.3.29
   ATP [cytosol] + H2O [cytosol] + Molybdate [extracellular space] -> ADP [cytosol] + H+ [cytosol] + Molybdate [cytosol] + Phosphate [cytosol]
   Genes: (WP_070968434.1 and WP_070968436.1 and WP_070968439.1) or (WP_070968431.1 and WP_070968434.1 and WP_070968436.1 and WP_070968439.1)

44. Sodium proton antiporter (H:NA is 2)
   Sodium [cytosol] + 2 H+ [extracellular space] -> 2 H+ [cytosol] + Sodium [extracellular space]
   Genes: WP_070972724.1 or (WP_070963967.1 and WP_070970021.1)

45. Nickel transport via ABC system, EC 3.6.3.24
   ATP [cytosol] + H2O [cytosol] + Nickel [extracellular space] -> ADP [cytosol] + H+ [cytosol] + Nickel [cytosol] + Phosphate [cytosol]
   Genes: WP_070963196.1 and WP_070963208.1 and WP_070963390.1 and WP_070963980.1 and WP_081562094.1

46. O-antigen unit (O5) translocase
   H+ [periplasm] + Undecaprenyl diphosphate galactose-rhamnose-mannose-abequose-acetyl [cytosol] -> H+ [cytosol] + Undecaprenyl diphosphate galactose-rhamnose-mannose-abequose-acetyl [periplasm]

47. O-antigen unit (O5) translocase
   Undecaprenyl diphosphate galactose-rhamnose-mannose-abequose-acetyl [periplasm] -> Undecaprenyl diphosphate galactose-rhamnose-mannose-abequose-acetyl [extracellular space]

48. Octadecanoate transport via proton symport
   H+ [extracellular space] + Octadecanoate (n-C18:0) [extracellular space] -> H+ [cytosol] + Octadecanoate (n-C18:0) [cytosol]

49. Octadecanoate transport via proton symport
   H+ [periplasm] + Octadecanoate (n-C18:0) [periplasm] -> H+ [cytosol] + Octadecanoate (n-C18:0) [cytosol]

50. PACt2r
   H+ [extracellular space] + Phenylacetic acid [extracellular space] <-> H+ [cytosol] + Phenylacetic acid [cytosol]

51. Pdima translocase
   Phthiocerol dimycocerosate A (Mtb) [cytosol] -> Phthiocerol dimycocerosate A (Mtb) [extracellular space]

52. Phosphate transport via ABC system, EC 3.6.3.27
   ATP [cytosol] + H2O [cytosol] + Phosphate [extracellular space] -> ADP [cytosol] + H+ [cytosol] + 2 Phosphate [cytosol]
   Genes: WP_070964531.1 and WP_070964536.1 and WP_081562211.1 and WP_081562304.1

53. Phosphate transport in/out via three Na+ symporter
   3 Sodium [extracellular space] + Phosphate [extracellular space] -> 3 Sodium [cytosol] + Phosphate [cytosol]
   Genes: WP_070966887.1

54. Raffinose transport in via proton symport
   H+ [extracellular space] + Raffinose [extracellular space] -> H+ [cytosol] + Raffinose [cytosol]

55. Riboflavin transport in via proton symport
   H+ [extracellular space] + Riboflavin [extracellular space] -> H+ [cytosol] + Riboflavin [cytosol]
   Genes: WP_070965973.1

56. Ferredoxin:NAD oxidoreductase ( 2 protons traslocation)
   3 H+ [cytosol] + NAD+ [cytosol] + Ferredoxin (reduced form 4:2) [cytosol] -> NADH [cytosol] + 2 H+ [extracellular space] + Ferredoxin (oxidized form 4:2) [cytosol]
   Genes: WP_070969142.1 and WP_070969144.1 and WP_070969146.1 and WP_070969148.1 and WP_070969152.1 and WP_070973247.1

57. Sulfate transport in via proton symport
   H+ [extracellular space] + Sulfate [extracellular space] -> H+ [cytosol] + Sulfate [cytosol]
   Genes: WP_070968075.1

58. Sulfur diffusion
   Sulfur [extracellular space] <-> Sulfur [cytosol]
   Genes: none (spontaneous)

59. Sucrose transport via PEP:Pyr PTS
   Phosphoenolpyruvate [cytosol] + Sucrose [extracellular space] -> Pyruvate [cytosol] + Sucrose 6-phosphate [cytosol]

60. Sulfate transport via ABC system, EC 3.6.3.25
   ATP [cytosol] + H2O [cytosol] + Sulfate [extracellular space] -> ADP [cytosol] + H+ [cytosol] + Phosphate [cytosol] + Sulfate [cytosol]
   Genes: WP_081562175.1

61. Tartrate/succinate antiporter
   Succinate [cytosol] + L-tartrate [extracellular space] <-> L-tartrate [cytosol] + Succinate [extracellular space]

62. Taurine transport via ABC system, EC 3.6.3.36
   ATP [cytosol] + H2O [cytosol] + Taurine [extracellular space] -> ADP [cytosol] + H+ [cytosol] + Phosphate [cytosol] + Taurine [cytosol]
   Genes: WP_070964766.1 and WP_081562216.1 and WP_081562307.1

63. Tetradecanoate transport via proton symport
   H+ [extracellular space] + Tetradecanoate (n-C14:0) [extracellular space] -> H+ [cytosol] + Tetradecanoate (n-C14:0) [cytosol]

64. L-valine transport via ABC system
   ATP [cytosol] + H2O [cytosol] + L-Valine [extracellular space] -> ADP [cytosol] + H+ [cytosol] + Phosphate [cytosol] + L-Valine [cytosol]
   Genes: WP_070965885.1 and WP_070965888.1 and WP_070965891.1 and WP_070965894.1 and WP_070973058.1

65. Xanthine transport in via proton symport
   H+ [extracellular space] + Xanthine [extracellular space] -> H+ [cytosol] + Xanthine [cytosol]
   Genes: WP_081561963.1

66. D-xylose transport in via proton symport
   H+ [extracellular space] + D-Xylose [extracellular space] -> H+ [cytosol] + D-Xylose [cytosol]

67. Nitrite transport in via proton symport, reversible
   H+ [extracellular space] + Nitrite [extracellular space] <-> H+ [cytosol] + Nitrite [cytosol]
   Genes: WP_070967320.1

68. Nitrite transport out via proton antiport
   Nitrite [cytosol] + H+ [extracellular space] -> H+ [cytosol] + Nitrite [extracellular space]
   Genes: WP_070967320.1